# Cardiolipin Biosynthesis CL(18:0/18:3(6Z,9Z,12Z)/18:3(9Z,12Z,15Z)/20:1(11Z)) (SMP0081442, PW082458)

Organism: Arabidopsis thaliana
Category: Metabolic

## Description
Cardiolipin (CL) is an important component of the inner mitochondrial membrane, and it is essential for the optimal function of numerous enzymes that are involved in mitochondrial energy metabolism (Wikipedia). Cardiolipin biosynthesis occurs mainly in the mitochondria. All membrane-localized enzymes are coloured dark green in the image. First, dihydroxyacetone phosphate (or glycerone phosphate) from glycolysis is used by the chloroplastic enzyme glycerol-3-phosphate dehydrogenase [NAD(+)] to synthesize sn-glycerol 3-phosphate. Second, the mitochondrial enzyme glycerol-3-phosphate acyltransferase esterifies an acyl-group to the sn-1 position of sn-glycerol 3-phosphate to form 1-acyl-sn-glycerol 3-phosphate (lysophosphatidic acid or LPA). Third, the enzyme 1-acyl-sn-glycerol-3-phosphate acyltransferase converts LPA into phosphatidic acid (PA or 1,2-diacyl-sn-glycerol 3-phosphate) by esterifying an acyl-group to the sn-2 position of the glycerol backbone. PA is then transferred to the inner mitochondrial membrane to continue cardiolipin synthesis. Fourth, magnesium-dependent phosphatidate cytidylyltransferase catalyzes the conversion of PA into CDP-diacylglycerol. Fifth, CDP-diacylglycerol--glycerol-3-phosphate 3-phosphatidyltransferase synthesizes phosphatidylglycerophosphate (PGP). Sixth, phosphatidylglycerophosphatase and protein-tyrosine phosphatase dephosphorylates PGP to form phosphatidylglycerol (PG). Last, cardiolipin synthase catalyzes the synthesis of cardiolipin by transferring a phosphatidyl group from a second CDP-diacylglycerol to PG. It requires a divalent metal cation cofactor.

## Reactions
1. NADH + Dihydroxyacetone phosphate + Hydrogen Ion => NAD + Glycerol 3-phosphate; enzyme: Glycerol-3-phosphate dehydrogenase [NAD(+)], chloroplastic (DHAPRD)
2. Stearoyl-CoA + Glycerol 3-phosphate => Coenzyme A + LPA(18:0/0:0); enzyme: glycerol-3-phosphate acyltransferase 1 (GPAT1)
3. LPA(18:0/0:0) + gamma-Linolenoyl-CoA => Coenzyme A + PA(18:0/18:3(6Z,9Z,12Z)); enzyme: 1-acyl-sn-glycerol-3-phosphate acyltransferase 3 (LPAT3)
4. Transport: PA(18:0/18:3(6Z,9Z,12Z)) [Mitochondrial Outer Membrane] => PA(18:0/18:3(6Z,9Z,12Z)) [Mitochondrial Inner Membrane]
5. PA(18:0/18:3(6Z,9Z,12Z)) + Cytidine triphosphate => CDP-DG(18:0/18:3(6Z,9Z,12Z)) + Pyrophosphate; enzyme: Phosphatidate cytidylyltransferase 1 (CDS1); EC 2.7.7.41
6. CDP-DG(18:0/18:3(6Z,9Z,12Z)) + Glycerol 3-phosphate => Cytidine monophosphate + PGP(18:0/18:3(6Z,9Z,12Z)); enzyme: CDP-diacylglycerol--glycerol-3-phosphate 3-phosphatidyltransferase 1, chloroplastic (PGP1); EC 2.7.8.5
7. Water + PGP(18:0/18:3(6Z,9Z,12Z)) => Phosphate + PG(18:0/18:3(6Z,9Z,12Z)); enzyme: Putative dual specificity protein phosphatase DSP8 (AT2G35680)
8. CDP-DG(18:3(9Z,12Z,15Z)/20:1(11Z)) + PG(18:0/18:3(6Z,9Z,12Z)) => Cytidine monophosphate + CL(18:0/18:3(6Z,9Z,12Z)/18:3(9Z,12Z,15Z)/20:1(11Z)); enzyme: Cardiolipin synthase (CMP-forming), mitochondrial (CLS)

## Linked pathways
Glycolysis via Dihydroxyacetone phosphate

## Proteins
Cardiolipin synthase (CMP-forming), mitochondrial (CLS, Q93YW7); Phosphatidate cytidylyltransferase 1 (CDS1, O04928); 1-acyl-sn-glycerol-3-phosphate acyltransferase 3 (LPAT3, Q9SYC8); Putative dual specificity protein phosphatase DSP8 (AT2G35680, Q9ZQP1); glycerol-3-phosphate acyltransferase 1 (GPAT1, Q9SHJ5); CDP-diacylglycerol--glycerol-3-phosphate 3-phosphatidyltransferase 1, chloroplastic (PGP1, O80952); Glycerol-3-phosphate dehydrogenase [NAD(+)] 1, chloroplastic (DHAPRD, Q9SCX9)

## Metabolites
CDP-DG(18:0/18:3(6Z,9Z,12Z)); CDP-DG(18:3(9Z,12Z,15Z)/20:1(11Z)); CL(18:0/18:3(6Z,9Z,12Z)/18:3(9Z,12Z,15Z)/20:1(11Z)); Coenzyme A; Cytidine monophosphate; Cytidine triphosphate; Dihydroxyacetone phosphate; Glycerol 3-phosphate; Hydrogen Ion; LPA(18:0/0:0); NAD; NADH; PA(18:0/18:3(6Z,9Z,12Z)); PG(18:0/18:3(6Z,9Z,12Z)); PGP(18:0/18:3(6Z,9Z,12Z)); Phosphate; Pyrophosphate; Stearoyl-CoA; Water; gamma-Linolenoyl-CoA